One subsystem of ecoli_k12 (kshitijtandon/fisabio-gapseq-workshop), a genome-scale metabolic model of an organism or community that the file does not name: 40 reactions and 13 genes.

1. Butyryl-[acyl-carrier protein]:malonyl-CoA C-acyltransferase(decarboxylating, oxoacyl- and enoyl-reducing), EC 1.3.1.9
   H+ + NADH + But-2-enoyl-[acyl-carrier protein] -> NAD + Butyryl-ACP  (cytosol)
   Genes: NP_414579.4 or NP_416216.5 or NP_416319.1 or NP_415804.1
   KEGG R04429; MetaNetX MNXR108883

2. butyryl-[acyl-carrier protein]:malonyl-[acyl-carrier-protein] C-acyltransferase (decarboxylating), EC 2.3.1.180
   H+ + Butyryl-ACP + Malonyl-acyl-carrierprotein- -> CO2 + 3-Oxohexanoyl-[acp] + ACP  (cytosol)
   Genes: NP_414579.4 or NP_416216.5 or NP_416319.1 or NP_415609.1 or NP_415613.1 or NP_416826.1
   KEGG R04952; MetaNetX MNXR109245

3. (3R)-3-Hydroxyhexanoyl-[acyl-carrier-protein]:NADP+ oxidoreductase, EC 1.1.1.100
   NADP + D-3-Hydroxyhexanoyl-[acp] <-> H+ + NADPH + 3-Oxohexanoyl-[acp]  (cytosol)
   Genes: NP_414579.4 or NP_416216.5 or NP_416319.1 or NP_415611.1
   KEGG R04953; MetaNetX MNXR94952

4. acetyl-CoA:[acyl-carrier-protein] S-acetyltransferase, EC 2.3.1.180
   Acetyl-CoA + ACP <-> CoA + Acetyl-ACP  (cytosol)
   Genes: NP_414579.4 or NP_416216.5 or NP_416319.1 or NP_415609.1
   KEGG R01624; MetaNetX MNXR95376

5. Acyl-[acyl-carrier-protein]:malonyl-[acyl-carrier-protein] C-acyltransferase (decarboxylating), EC 2.3.1.180
   H+ + Malonyl-acyl-carrierprotein- + Acetyl-ACP -> CO2 + Acetoacetyl-ACP + ACP  (cytosol)
   Genes: NP_414579.4 or NP_416216.5 or NP_416319.1 or NP_415609.1 or NP_415613.1 or NP_416826.1
   KEGG R04355; MetaNetX MNXR100912

6. (3R)-3-Hydroxybutanoyl-[acyl-carrier protein]:NADP+ oxidoreductase, EC 1.1.1.100
   NADP + (R)-3-Hydroxybutanoyl-[acyl-carrier protein] <-> H+ + NADPH + Acetoacetyl-ACP  (cytosol)
   Genes: NP_414579.4 or NP_416216.5 or NP_416319.1 or NP_415611.1
   KEGG R04533; MetaNetX MNXR94951

7. Malonyl-CoA:[acyl-carrier-protein] S-malonyltransferase, EC 2.3.1.39
   Malonyl-CoA + ACP -> CoA + Malonyl-acyl-carrierprotein-  (cytosol)
   Genes: NP_414579.4 or NP_416216.5 or NP_416319.1 or NP_415610.1
   KEGG R01626; MetaNetX MNXR101421

8. Octanoyl-[acyl-carrier protein]:malonyl-[acyl-carrier-protein] C-acyltransferase (decarboxylating), EC 2.3.1.180
   H+ + Octanoyl-ACP + Malonyl-acyl-carrierprotein- -> CO2 + 3-oxodecanoyl-acp + ACP  (cytosol)
   Genes: NP_414579.4 or NP_416216.5 or NP_416319.1 or NP_415609.1 or NP_415613.1 or NP_416826.1
   KEGG R04960; MetaNetX MNXR109251

9. (3R)-3-Hydroxydecanoyl-[acyl-carrier-protein]:NADP+ oxidoreductase, EC 1.1.1.100
   H+ + NADPH + 3-oxodecanoyl-acp -> NADP + (R)-3-Hydroxydecanoyl-[acyl-carrier protein]  (cytosol)
   Genes: NP_414579.4 or NP_416216.5 or NP_416319.1 or NP_415611.1
   KEGG R04534; MetaNetX MNXR94941

10. (3R)-3-Hydroxybutanoyl-[acyl-carrier-protein] hydro-lyase, EC 4.2.1.59, 4.2.1.58, 4.2.1.60, 4.2.1.61
   (R)-3-Hydroxydecanoyl-[acyl-carrier protein] <-> H2O + (2E)-Decenoyl-[acp]  (cytosol)
   Genes: NP_414579.4 or NP_416216.5 or NP_416319.1 or NP_414722.1 or NP_415474.1
   KEGG R04535; MetaNetX MNXR94876

11. Decanoyl-[acyl-carrier protein]:malonyl-CoA C-acyltransferase(decarboxylating, oxoacyl- and enoyl-reducing), EC 1.3.1.9
   H+ + NADH + (2E)-Decenoyl-[acp] -> NAD + Decanoyl-ACP  (cytosol)
   Genes: NP_414579.4 or NP_416216.5 or NP_416319.1 or NP_415804.1
   KEGG R04961; MetaNetX MNXR109252

12. Decanoyl-[acyl-carrier protein]:malonyl-[acyl-carrier-protein] C-acyltransferase (decarboxylating), EC 2.3.1.180
   H+ + Decanoyl-ACP + Malonyl-acyl-carrierprotein- -> CO2 + 3-oxododecanoyl-acp + ACP  (cytosol)
   Genes: NP_414579.4 or NP_416216.5 or NP_416319.1 or NP_415609.1 or NP_415613.1 or NP_416826.1
   KEGG R04963; MetaNetX MNXR109254

13. (3R)-3-Hydroxydodecanoyl-[acyl-carrier-protein]:NADP+ oxidoreductase, EC 1.1.1.100
   NADP + D-3-Hydroxydodecanoyl-[acp] <-> H+ + NADPH + 3-oxododecanoyl-acp  (cytosol)
   Genes: NP_414579.4 or NP_416216.5 or NP_416319.1 or NP_415611.1
   KEGG R04964; MetaNetX MNXR94942

14. fatty-acyl-ACP hydrolase, EC 3.1.2.14
   H2O + Decanoyl-ACP -> H+ + ACP + Decanoate  (cytosol)
   Genes: NP_415027.1
   KEGG R08158; MetaNetX MNXR111735

15. Decanoyl-[acyl-carrier protein]:malonyl-CoA C-acyltransferase(decarboxylating, oxoacyl- and enoyl-reducing and thioester-hydrolysing), EC 2.3.1.86, 2.3.1.85
   H+ + NADPH + (2E)-Decenoyl-[acp] -> NADP + Decanoyl-ACP  (cytosol)
   Genes: NP_414579.4 or NP_416216.5 or NP_416319.1 or NP_415804.1
   KEGG R04962; MetaNetX MNXR109253

16. Tetradecanoyl-[acyl-carrier protein]:malonyl-[acyl-carrier-protein] C-acyltransferase (decarboxylating), EC 2.3.1.180
   H+ + Myristoyl-ACP + Malonyl-acyl-carrierprotein- -> CO2 + 3-oxohexadecanoyl-acp + ACP  (cytosol)
   Genes: NP_414579.4 or NP_416216.5 or NP_416319.1 or NP_415609.1 or NP_415613.1 or NP_416826.1
   KEGG R04968; MetaNetX MNXR109257

17. (3R)-3-Hydroxypalmitoyl-[acyl-carrier-protein]:NADP+ oxidoreductase, EC 1.1.1.100
   NADP + R-3-hydroxypalmitoyl-acyl-carrierprotein- <-> H+ + NADPH + 3-oxohexadecanoyl-acp  (cytosol)
   Genes: NP_414579.4 or NP_416216.5 or NP_416319.1 or NP_415611.1
   KEGG R04543; MetaNetX MNXR94946

18. dodecanoyl-[acyl-carrier-protein]:malonyl-[acyl-carrier-protein] C-acyltransferase (decarboxylating), EC 2.3.1.180
   H+ + Dodecanoyl-ACP + Malonyl-acyl-carrierprotein- -> CO2 + 3-oxotetradecanoyl-acp + ACP  (cytosol)
   Genes: NP_414579.4 or NP_416216.5 or NP_416319.1 or NP_415609.1 or NP_415613.1 or NP_416826.1
   KEGG R04726; MetaNetX MNXR109082

19. (3R)-3-Hydroxytetradecanoyl-[acyl-carrier-protein]:NADP+ oxidoreductase, EC 1.1.1.100
   NADP + HMA <-> H+ + NADPH + 3-oxotetradecanoyl-acp  (cytosol)
   Genes: NP_414579.4 or NP_416216.5 or NP_416319.1 or NP_415611.1
   KEGG R04566; MetaNetX MNXR94944

20. hexanoyl-[acyl-carrier protein]:malonyl-[acyl-carrier-protein] C-acyltransferase (decarboxylating), EC 2.3.1.180
   H+ + Hexanoyl-ACP + Malonyl-acyl-carrierprotein- -> CO2 + 3-oxooctanoyl-acp + ACP  (cytosol)
   Genes: NP_414579.4 or NP_416216.5 or NP_416319.1 or NP_415609.1 or NP_415613.1 or NP_416826.1
   KEGG R04957; MetaNetX MNXR109248

21. (3R)-3-Hydroxyoctanoyl-[acyl-carrier-protein]:NADP+ oxidoreductase, EC 1.1.1.100
   NADP + (R)-3-Hydroxyoctanoyl-[acyl-carrier protein] <-> H+ + NADPH + 3-oxooctanoyl-acp  (cytosol)
   Genes: NP_414579.4 or NP_416216.5 or NP_416319.1 or NP_415611.1
   KEGG R04536; MetaNetX MNXR94953

22. Dodecanoyl-[acyl-carrier protein]:malonyl-CoA C-acyltransferase(decarboxylating, oxoacyl- and enoyl-reducing), EC 1.3.1.9
   H+ + NADH + (2E)-Dodecenoyl-[acp] -> NAD + Dodecanoyl-ACP  (cytosol)
   Genes: NP_414579.4 or NP_416216.5 or NP_416319.1 or NP_415804.1
   KEGG R04724; MetaNetX MNXR109080

23. Dodecanoyl-[acyl-carrier-protein] hydrolase, EC 3.1.2.14
   H2O + Dodecanoyl-ACP -> H+ + ACP + ddca  (cytosol)
   Genes: NP_415027.1 or NP_417926.1
   KEGG R04014; MetaNetX MNXR108591

24. (3R)-3-Hydroxybutanoyl-[acyl-carrier-protein] hydro-lyase, EC 4.2.1.59, 4.2.1.58, 4.2.1.60, 4.2.1.61
   D-3-Hydroxyhexanoyl-[acp] <-> H2O + (2E)-Hexenoyl-[acp]  (cytosol)
   Genes: NP_414579.4 or NP_416216.5 or NP_416319.1 or NP_414722.1 or NP_415474.1
   KEGG R04954; MetaNetX MNXR94887

25. Hexanoyl-[acyl-carrier protein]:malonyl-CoA C-acyltransferase(decarboxylating, oxoacyl- and enoyl-reducing), EC 1.3.1.9
   H+ + NADH + (2E)-Hexenoyl-[acp] -> NAD + Hexanoyl-ACP  (cytosol)
   Genes: NP_414579.4 or NP_416216.5 or NP_416319.1 or NP_415804.1
   KEGG R04955; MetaNetX MNXR109246

26. Hexanoyl-[acyl-carrier protein]:oxoacyl- and enoyl-reducing and thioester-hydrolysing), EC 2.3.1.86, 2.3.1.85
   H+ + NADPH + (2E)-Hexenoyl-[acp] -> NADP + Hexanoyl-ACP  (cytosol)
   Genes: NP_414579.4 or NP_416216.5 or NP_416319.1 or NP_415804.1
   KEGG R04956; MetaNetX MNXR109247

27. (3R)-3-Hydroxypalmitoyl-[acyl-carrier-protein] hydro-lyase, EC 4.2.1.59, 4.2.1.58, 4.2.1.60, 4.2.1.61
   R-3-hydroxypalmitoyl-acyl-carrierprotein- <-> H2O + (2E)-Hexadecenoyl-[acp]  (cytosol)
   Genes: NP_414579.4 or NP_416216.5 or NP_416319.1 or NP_414722.1 or NP_415474.1
   KEGG R04544; MetaNetX MNXR94881

28. Hexadecanoyl-[acyl-carrier protein]:malonyl-CoA C-acyltransferase(decarboxylating, oxoacyl- and enoyl-reducing), EC 1.3.1.9
   H+ + NADH + (2E)-Hexadecenoyl-[acp] -> NAD + hexadecanoyl-acp  (cytosol)
   Genes: NP_414579.4 or NP_416216.5 or NP_416319.1 or NP_415804.1
   KEGG R04969; MetaNetX MNXR109258

29. Hexadecanoyl-[acyl-carrier protein:malonyl-CoA C-acyltransferase(decarboxylating, oxoacyl- and enoyl-reducing and thioester-hydrolysing), EC 2.3.1.86, 2.3.1.85
   H+ + NADPH + (2E)-Hexadecenoyl-[acp] -> NADP + hexadecanoyl-acp  (cytosol)
   Genes: NP_414579.4 or NP_416216.5 or NP_416319.1 or NP_415804.1
   KEGG R04970; MetaNetX MNXR109259

30. (3R)-3-Hydroxybutanoyl-[acyl-carrier-protein] hydro-lyase, EC 4.2.1.59, 4.2.1.58, 4.2.1.60, 4.2.1.61
   (R)-3-Hydroxyoctanoyl-[acyl-carrier protein] -> H2O + (2E)-Octenoyl-[acp]  (cytosol)
   Genes: NP_414579.4 or NP_416216.5 or NP_416319.1 or NP_414722.1 or NP_415474.1
   KEGG R04537; MetaNetX MNXR94888

31. Octanoyl-[acyl-carrier protein]:malonyl-CoA C-acyltransferase(decarboxylating, oxoacyl- and enoyl-reducing), EC 1.3.1.9
   H+ + NADH + (2E)-Octenoyl-[acp] -> NAD + Octanoyl-ACP  (cytosol)
   Genes: NP_414579.4 or NP_416216.5 or NP_416319.1 or NP_415804.1
   KEGG R04958; MetaNetX MNXR109249

32. fatty-acyl-ACP hydrolase, EC 3.1.2.14
   H2O + Octanoyl-ACP -> H+ + ACP + octanoate  (cytosol)
   Genes: NP_415027.1
   KEGG R08157; MetaNetX MNXR111734

33. Octanoyl-[acyl-carrier protein]:malonyl-CoA C-acyltransferase(decarboxylating, oxoacyl- and enoyl-reducing and thioester-hydrolysing), EC 2.3.1.86, 2.3.1.85
   H+ + NADPH + (2E)-Octenoyl-[acp] -> NADP + Octanoyl-ACP  (cytosol)
   Genes: NP_414579.4 or NP_416216.5 or NP_416319.1 or NP_415804.1
   KEGG R04959; MetaNetX MNXR109250

34. (3R)-3-Hydroxypalmitoyl-[acyl-carrier-protein] hydro-lyase, EC 4.2.1.59, 4.2.1.58, 4.2.1.60, 4.2.1.61
   HMA <-> H2O + (2E)-Tetradecenoyl-[acp]  (cytosol)
   Genes: NP_414579.4 or NP_416216.5 or NP_416319.1 or NP_414722.1 or NP_415474.1
   KEGG R04568; MetaNetX MNXR94879

35. Tetradecanoyl-[acyl-carrier protein]:malonyl-CoA C-acyltransferase(decarboxylating, oxoacyl- and enoyl-reducing), EC 1.3.1.9
   H+ + NADH + (2E)-Tetradecenoyl-[acp] -> NAD + Myristoyl-ACP  (cytosol)
   Genes: NP_414579.4 or NP_416216.5 or NP_416319.1 or NP_415804.1
   KEGG R04966; MetaNetX MNXR109255

36. fatty-acyl-ACP hydrolase, EC 3.1.2.14
   H2O + Myristoyl-ACP -> H+ + ACP + Myristic acid  (cytosol)
   Genes: NP_415027.1
   KEGG R08159; MetaNetX MNXR111736

37. Tetradecanoyl-[acyl-carrier protein]:malonyl-CoA C-acyltransferase(decarboxylating, oxoacyl- and enoyl-reducing and thioester-hydrolysing), EC 2.3.1.86, 2.3.1.85
   H+ + NADPH + (2E)-Tetradecenoyl-[acp] -> NADP + Myristoyl-ACP  (cytosol)
   Genes: NP_414579.4 or NP_416216.5 or NP_416319.1 or NP_415804.1
   KEGG R04967; MetaNetX MNXR109256

38. Dodecanoyl-[acyl-carrier protein]: malonyl-CoA C-acyltransferase(decarboxylating, oxoacyl- and enoyl-reducing and thioester-hydrolysing), EC 2.3.1.86, 2.3.1.85
   H+ + NADPH + (2E)-Dodecenoyl-[acp] -> NADP + Dodecanoyl-ACP  (cytosol)
   Genes: NP_414579.4 or NP_416216.5 or NP_416319.1 or NP_415804.1
   KEGG R04725; MetaNetX MNXR109081

39. fatty-acyl-ACP hydrolase, EC 3.1.2.14
   H2O + Octadecanoyl-ACP -> H+ + ACP + ocdca  (cytosol)
   Genes: NP_415027.1

40. RXN-9548, EC 3.1.2.14
   H2O + Stearoyl-[acyl-carrier protein] -> H+ + ACP + ocdca  (cytosol)
   Genes: NP_415027.1

Genes: NP_414579.4, NP_416216.5, NP_416319.1, NP_415804.1, NP_414722.1, NP_415474.1, NP_415611.1, NP_415609.1, NP_415613.1, NP_416826.1, NP_415610.1, NP_415027.1, NP_417926.1

Subsystem: palmitate biosynthesis I (type I fatty acid synthase)